2702.327 (emmamglass/bacterialvaginosis_interactions): D-Glutamine and D-glutamate metabolism
Organism: Gardnerella vaginalis
3 reactions and 4 genes.
The model file names no subsystems; reactions are grouped by the subsystem or pathway that their identifiers have in BiGG, VMH, KEGG or MetaCyc, so a group may be only a fragment of its pathway.
Gene identifiers with a prefix, such as gvg:HMPREF0421_20490, appear to be sequence matches in KEGG and can belong to other species.

1. Glutamate Racemase, EC 5.1.1.3
   L-Glutamate <=> D-Glutamate  (cytosol)
   Genes: gvg:HMPREF0421_20490

2. UDP-N-acetylmuramoyl-L-alanine:D-glutamate ligase(ADP-forming), EC 6.3.2.9
   UDP-N-acetylmuramoyl-L-alanine + ATP + D-Glutamate => UDP-N-acetylmuramoyl-L-alanyl-D-glutamate + ADP + Phosphate + H+  (cytosol)
   Genes: gvh:HMPREF9231_1085 or bsca:BBSC_1826

3. UDP-N-acetylmuramate:L-alanine ligase (ADP-forming), EC 6.3.2.8
   UDP-MurNAc + ATP + L-Alanine => ADP + Phosphate + H+ + UDP-N-acetylmuramoyl-L-alanine  (cytosol)
   Genes: gvg:HMPREF0421_20475